A KEGG organism pathway
Organism: Sphingopyxis macrogoltabida 203 (Prokaryotes > Bacteria > Alphaproteobacteria > Sphingopyxis) (part 7 of 9)
The steps and any description are KEGG's general ones. This genome's genes are matched to them by orthology.

[Further reactions]
  3-Sulfinylpyruvate <=> 3-Sulfino-L-alanine. 3-Sulfino-L-alanine + 2-Oxoglutarate <=> 3-Sulfinylpyruvate + L-Glutamate (R02619, EC 2.6.1.1). Catalysed by aspartate aminotransferase: LH19_19470.
  L-Cysteine + [Enzyme]-cysteine <=> [Enzyme]-S-sulfanylcysteine. [Enzyme]-cysteine + L-Cysteine <=> [Enzyme]-S-sulfanylcysteine + L-Alanine (R07460, EC 2.8.1.7). Catalysed by cysteine desulfurase: LH19_10550, LH19_28465.
  Mercaptopyruvate <=> L-Cysteine. L-Cysteine + 2-Oxoglutarate <=> Mercaptopyruvate + Glutamate (R00896, EC 2.6.1.1). Catalysed by aspartate aminotransferase: LH19_19470.
  Phosphoenolpyruvate <=> Pyruvate. Nucleoside triphosphate + Pyruvate <=> NDP + Phosphoenolpyruvate (R02320, EC 2.7.1.40). Catalysed by pyruvate kinase: LH19_17430.
  Oxaloacetate <=> L-Aspartate. L-Aspartate + H2O + Oxygen <=> Oxaloacetate + Ammonia + Hydrogen peroxide (R00357, EC 1.4.3.16). Catalysed by L-aspartate oxidase: LH19_24870.
  Oxaloacetate <=> Pyruvate. Oxaloacetate + 2 Sodium cation <=> Pyruvate + CO2 + 2 Sodium cation (R12212, EC 7.2.4.2). Catalysed by oxaloacetate decarboxylase (Na+ extruding) subunit alpha: LH19_02180.
  Glycine + Glyoxylate <=> D-erythro-3-Hydroxyaspartate. D-erythro-3-Hydroxyaspartate <=> Glycine + Glyoxylate (R09718, EC 4.1.3.41). Catalysed by 3-hydroxy-D-aspartate aldolase: LH19_25475.
  Glyoxylate <=> Glycolate. Glycolate + NAD+ <=> Glyoxylate + NADH + H+ (R00717, EC 1.1.1.26). Catalysed by glyoxylate reductase: LH19_06785.
  2-Oxoglutarate <=> Succinyl-CoA. 2-Oxoglutarate + CoA + NAD+ <=> Succinyl-CoA + CO2 + NADH + H+ (R08549, EC 1.2.1.105). Catalysed by 2-oxoglutarate dehydrogenase E1 component: sucA; dihydrolipoyl dehydrogenase: LH19_01395, LH19_08085; 2-oxoglutarate dehydrogenase E2 component (dihydrolipoamide succinyltransferase): LH19_01385.
  D-Glutamate <=> D-Glutamine. D-Glutamine + H2O <=> D-Glutamate + Ammonia (R01579, EC 3.5.1.2). Catalysed by glutaminase: LH19_17730, LH19_24895; phosphoribosylformylglycinamidine synthase subunit PurQ / glutaminase: LH19_00590.
  (3S)-Citramalyl-CoA <=> (S)-2-Methylmalate. Succinyl-CoA + (S)-2-Methylmalate <=> Succinate + (3S)-Citramalyl-CoA (R03154, EC 2.8.3.22). Catalysed by itaconate CoA-transferase: LH19_26470.
  2-Hydroxy-2,4-pentadienoate <=> 2-Hydroxy-6-oxoocta-2,4,7-trienoate. 2-Hydroxy-6-oxoocta-2,4,7-trienoate + H2O <=> 2-Hydroxy-2,4-pentadienoate + Acrylic acid (R05362, EC 3.7.1.9). Catalysed by 2-hydroxymuconate-semialdehyde hydrolase: LH19_27440.
  2-Methylpropanoyl-CoA <=> 2-Methylprop-2-enoyl-CoA. 2-Methylpropanoyl-CoA + Acceptor <=> 2-Methylprop-2-enoyl-CoA + Reduced acceptor (R02661, EC 1.3.8.7). Catalysed by acyl-CoA dehydrogenase: LH19_00480, LH19_02585, LH19_03985, LH19_04010, LH19_08125, LH19_08155, LH19_08245, LH19_15750, LH19_19385, LH19_21310, LH19_23155, LH19_23170, LH19_24855, LH19_26235, LH19_26395, LH19_26465, LH19_26845, LH19_27345, LH19_27525.
  2-Methylprop-2-enoyl-CoA <=> (S)-3-Hydroxyisobutyryl-CoA. 2-Methylprop-2-enoyl-CoA + H2O <=> (S)-3-Hydroxyisobutyryl-CoA (R04224, EC 4.2.1.17). Catalysed by enoyl-CoA hydratase: LH19_23225; 3-hydroxyacyl-CoA dehydrogenase / enoyl-CoA hydratase / 3-hydroxybutyryl-CoA epimerase: LH19_27275.
  (S)-3-Hydroxyisobutyrate <=> (S)-Methylmalonate semialdehyde. (S)-3-Hydroxyisobutyrate + NAD+ <=> (S)-Methylmalonate semialdehyde + NADH + H+ (R05066, EC 1.1.1.31). Catalysed by 3-hydroxyisobutyrate dehydrogenase: LH19_01785, LH19_23215, LH19_26900.
  (S)-Methylmalonate semialdehyde <=> Propanoyl-CoA. (S)-Methylmalonate semialdehyde + CoA + NAD+ <=> Propanoyl-CoA + CO2 + NADH + H+ (R00935, EC 1.2.1.27). Catalysed by malonate-semialdehyde dehydrogenase (acetylating) / methylmalonate-semialdehyde dehydrogenase: LH19_23255.
  (S)-Methylmalonate semialdehyde <=> Methylmalonate. (S)-Methylmalonate semialdehyde + NAD+ + H2O <=> Methylmalonate + NADH + H+ (R03869, EC 1.2.1.3). Catalysed by aldehyde dehydrogenase (NAD+): LH19_03040, LH19_08300, LH19_08460, LH19_12130, LH19_18800, LH19_26610, LH19_27255.
  (S)-Methylmalonate semialdehyde <=> L-3-Aminoisobutanoate. L-Alanine + (S)-Methylmalonate semialdehyde <=> Pyruvate + L-3-Aminoisobutanoate (R04187, EC 2.6.1.18). Catalysed by beta-alanine--pyruvate transaminase: LH19_18345.
  2-Methylpropanoyl-CoA <=> [Dihydrolipoyllysine-residue (2-methylpropanoyl)transferase] S-(2-methylpropanoyl)dihydrolipoyllysine. 2-Methylpropanoyl-CoA + Enzyme N6-(dihydrolipoyl)lysine <=> CoA + [Dihydrolipoyllysine-residue (2-methylpropanoyl)transferase] S-(2-methylpropanoyl)dihydrolipoyllysine (R02662, EC 2.3.1.168). Catalysed by 2-oxoisovalerate dehydrogenase E2 component (dihydrolipoyl transacylase): LH19_09655.
  (9Z,12Z,15Z)-Octadecatrienoic acid <=> Phosphatidylcholine. Phosphatidylcholine + H2O <=> 1-Acyl-sn-glycero-3-phosphocholine + (9Z,12Z,15Z)-Octadecatrienoic acid (R07859, EC 3.1.1.4). Catalysed by TAG lipase / steryl ester hydrolase / phospholipase A2 / LPA acyltransferase: LH19_02560.
  D-Phenylalanine <=> Phenylpyruvate. D-Phenylalanine + H2O + Quinone <=> Phenylpyruvate + Ammonia + Hydroquinone (R01374, EC 1.4.5.1). Catalysed by D-amino-acid dehydrogenase: LH19_12375.
  Phenylpyruvate <=> 2-Hydroxyphenylacetate. Phenylpyruvate + Oxygen <=> 2-Hydroxyphenylacetate + CO2 (R01372, EC 1.13.11.27). Catalysed by 4-hydroxyphenylpyruvate dioxygenase: LH19_00415.
  2-Phenylacetamide <=> Phenylacetic acid. 2-Phenylacetamide + H2O <=> Phenylacetic acid + Ammonia (R02540, EC 3.5.1.4). Catalysed by amidase: LH19_02710, LH19_12225.
  Phenylacetic acid <=> Phenylacetaldehyde. Phenylacetaldehyde + NAD+ + H2O <=> Phenylacetic acid + NADH + H+ (R02536, EC 1.2.1.39). Catalysed by phenylacetaldehyde dehydrogenase: LH19_26305.
  2,5-Dihydroxybenzoate <=> Maleylpyruvate. 2,5-Dihydroxybenzoate + Oxygen <=> Maleylpyruvate (R02656, EC 1.13.11.4). Catalysed by gentisate 1,2-dioxygenase: LH19_12405.
  3-Fumarylpyruvate <=> Fumarate + Pyruvate. 3-Fumarylpyruvate + H2O <=> Fumarate + Pyruvate (R01085, EC 3.7.1.20). Catalysed by fumarylpyruvate hydrolase: LH19_00665.
  L-Phenylalanine <=> 2-Phenylacetamide. L-Phenylalanine + Oxygen <=> 2-Phenylacetamide + CO2 (R00698, EC 1.11.1.21). Catalysed by catalase-peroxidase: LH19_02255.
  L-Phenylalanine <=> L-Tyrosine. Tetrahydrobiopterin + L-Phenylalanine + Oxygen <=> Dihydrobiopterin + L-Tyrosine + H2O (R01795, EC 1.14.16.1). Catalysed by phenylalanine-4-hydroxylase: LH19_12430, LH19_18335, LH19_19885.
  4-Hydroxyphenylacetaldehyde <=> 4-Hydroxyphenylacetate. 4-Hydroxyphenylacetaldehyde + NAD+ + H2O <=> 4-Hydroxyphenylacetate + NADH + H+ (R02695, EC 1.2.1.39). Catalysed by phenylacetaldehyde dehydrogenase: LH19_26305.
  Mandelonitrile <=> Prunasin. Prunasin + H2O <=> Mandelonitrile + D-Glucose (R02558, EC 3.2.1.21). Catalysed by beta-glucosidase: LH19_14955, LH19_15775; beta-glucosidase: LH19_20320.
  Prunasin <=> Amygdalin. Prunasin + D-Glucose <=> Amygdalin + H2O (R02985, EC 3.2.1.21). Catalysed by beta-glucosidase: LH19_14955, LH19_15775; beta-glucosidase: LH19_20320.
  Quercetin <=> Isoquercitrin. Isoquercitrin + H2O <=> Quercetin + beta-D-Glucose (R13065, EC 3.2.1.21). Catalysed by beta-glucosidase: LH19_14955, LH19_15775; beta-glucosidase: LH19_20320.
  Ferulate <=> Feruloyl-CoA. Ferulate + CoA + ATP <=> Feruloyl-CoA + Products of ATP breakdown (R05744, EC 6.2.1.34). Catalysed by trans-feruloyl-CoA synthase: LH19_17775.
  4-Coumaryl alcohol <=> p-Hydroxyphenyl lignin (R04007, EC 1.11.1.21). Catalysed by catalase-peroxidase: LH19_02255.
  Coniferyl alcohol <=> Guaiacyl lignin (R02596, EC 1.11.1.21). Catalysed by catalase-peroxidase: LH19_02255.
  Sinapyl alcohol <=> Syringyl lignin (R03919, EC 1.11.1.21). Catalysed by catalase-peroxidase: LH19_02255.
  Itaconate <=> Itaconyl-CoA. ATP + Itaconate + CoA <=> ADP + Orthophosphate + Itaconyl-CoA (R02404, EC 6.2.1.5). Catalysed by succinyl-CoA synthetase alpha subunit: LH19_01375; succinyl-CoA synthetase beta subunit: sucC.
  Itaconate <=> Itaconyl-CoA. Succinyl-CoA + Itaconate <=> Succinate + Itaconyl-CoA (R02407, EC 2.8.3.-). Catalysed by itaconate CoA-transferase: LH19_26470.
  2-Aminomuconate <=> gamma-Oxalocrotonate. 2-Aminomuconate + H2O <=> gamma-Oxalocrotonate + Ammonia (R03887, EC 3.5.99.5). Catalysed by 2-aminomuconate deaminase: LH19_00755.
  2-Deoxy-5-keto-D-gluconic acid 6-phosphate <=> 2-Deoxy-5-keto-D-gluconic acid. 2-Deoxy-5-keto-D-gluconic acid + ATP <=> 2-Deoxy-5-keto-D-gluconic acid 6-phosphate + ADP (R05661, EC 2.7.1.92). Catalysed by 5-dehydro-2-deoxygluconokinase: LH19_12520.
  GTP <=> GMP. GTP + H2O <=> GMP + Diphosphate (R00426, EC 3.6.1.9). Catalysed by nucleoside triphosphate diphosphatase: mazG.
  GTP <=> Guanosine 3'-diphosphate 5'-triphosphate. ATP + GTP <=> AMP + Guanosine 3'-diphosphate 5'-triphosphate (R00429, EC 2.7.6.5). Catalysed by GTP diphosphokinase / guanosine-3',5'-bis(diphosphate) 3'-diphosphatase: LH19_22665.
  Guanosine 3'-diphosphate 5'-triphosphate <=> Guanosine 3',5'-bis(diphosphate). Guanosine 3'-diphosphate 5'-triphosphate + H2O <=> Guanosine 3',5'-bis(diphosphate) + Orthophosphate (R03409, EC 3.6.1.11, 3.6.1.40). Catalysed by exopolyphosphatase / guanosine-5'-triphosphate,3'-diphosphate pyrophosphatase: LH19_13135, LH19_25340.
  Guanosine 3',5'-bis(diphosphate) <=> GDP. Guanosine 3',5'-bis(diphosphate) + H2O <=> GDP + Diphosphate (R00336, EC 3.1.7.2). Catalysed by GTP diphosphokinase / guanosine-3',5'-bis(diphosphate) 3'-diphosphatase: LH19_22665.
  GDP <=> GTP. GTP + Pyruvate <=> GDP + Phosphoenolpyruvate (R00430, EC 2.7.1.40). Catalysed by pyruvate kinase: LH19_17430.
  GTP <=> 3',5'-Cyclic GMP. GTP <=> 3',5'-Cyclic GMP + Diphosphate (R00434, EC 4.6.1.1). Catalysed by adenylate cyclase: LH19_17360.
  Xanthosine 5'-phosphate <=> Xanthosine. Xanthosine 5'-phosphate + H2O <=> Xanthosine + Orthophosphate (R02719, EC 3.1.3.5). Catalysed by 5'/3'-nucleotidase: LH19_04835, LH19_15740.
  dGTP <=> dGMP. dGTP + H2O <=> dGMP + Diphosphate (R01855, EC 3.6.1.-). Catalysed by XTP/dITP diphosphohydrolase: LH19_04985.
  dGTP <=> Deoxyguanosine. dGTP + H2O <=> Deoxyguanosine + Triphosphate (R01856, EC 3.1.5.1). Catalysed by dGTPase: LH19_13870.
  Deoxyguanosine <=> dGMP. dGMP + H2O <=> Deoxyguanosine + Orthophosphate (R01968, EC 3.1.3.5). Catalysed by 5'/3'-nucleotidase: LH19_04835, LH19_15740.
  Dihydrofolate <=> Folate. Dihydrofolate + NAD+ <=> Folate + NADH + H+ (R02235, EC 1.5.1.3). Catalysed by dihydrofolate reductase: LH19_21220.
  Folate <=> Tetrahydrofolate. Tetrahydrofolate + 2 NAD+ <=> Folate + 2 NADH + 2 H+ (R00937, EC 1.5.1.3). Catalysed by dihydrofolate reductase: LH19_21220.
  Tetrahydrofolate <=> 10-Formyltetrahydrofolate. 10-Formyltetrahydrofolate + H2O <=> Formate + Tetrahydrofolate (R00944, EC 3.5.1.10). Catalysed by formyltetrahydrofolate deformylase: LH19_02095, LH19_17135.
  Folinic acid <=> 5,10-Methenyltetrahydrofolate. ATP + Folinic acid + H+ <=> ADP + Orthophosphate + 5,10-Methenyltetrahydrofolate (R02301, EC 6.3.3.2). Catalysed by 5-formyltetrahydrofolate cyclo-ligase: LH19_09615.
  Tetrahydrofolate <=> 10-Formyltetrahydrofolate. L-Methionyl-tRNA + 10-Formyltetrahydrofolate <=> Tetrahydrofolate + N-Formylmethionyl-tRNA (R03940, EC 2.1.2.9). Catalysed by methionyl-tRNA formyltransferase: LH19_04950.
  Tetrahydrofolate <=> 5,10-Methenyltetrahydrofolate. 5'-Phosphoribosylglycinamide + 5,10-Methenyltetrahydrofolate + H2O <=> 5'-Phosphoribosyl-N-formylglycinamide + Tetrahydrofolate (R04326, EC 2.1.2.2). Catalysed by phosphoribosylglycinamide formyltransferase 1: LH19_13160.
  Folate <=> Tetrahydrofolate. Tetrahydrofolate + 2 NADP+ <=> Folate + 2 NADPH + 2 H+ (R00940, EC 1.5.1.3). Catalysed by dihydrofolate reductase: LH19_21220.
  Dihydrofolate <=> Folate. Dihydrofolate + NADP+ <=> Folate + NADPH + H+ (R02236, EC 1.5.1.3). Catalysed by dihydrofolate reductase: LH19_21220.
  L-Methionine <=> Methanethiol. O-Acetyl-L-homoserine + Methanethiol <=> L-Methionine + Acetate (R00651, EC 2.5.1.49). Catalysed by O-acetylhomoserine (thiol)-lyase: LH19_07980.
  Thiosulfate <=> Sulfite. Thiosulfate + Cyanide ion <=> Sulfite + Thiocyanate (R01931, EC 2.8.1.1). Catalysed by thiosulfate/3-mercaptopyruvate sulfurtransferase: sseA.
  AMP <=> Adenine. AMP + H2O <=> Adenine + D-Ribose 5-phosphate (R00182, EC 3.2.2.4). Catalysed by AMP nucleosidase: LH19_18735.
  Adenosine <=> Adenine. Adenosine + Orthophosphate <=> Adenine + alpha-D-Ribose 1-phosphate (R01561, EC 2.4.2.1). Catalysed by purine-nucleoside/S-methyl-5'-thioadenosine phosphorylase / adenosine deaminase: LH19_17180.
  AMP <=> Adenine. AMP + Diphosphate <=> Adenine + 5-Phospho-alpha-D-ribose 1-diphosphate (R00190, EC 2.4.2.7). Catalysed by adenine phosphoribosyltransferase: LH19_09765.
  ATP <=> AMP. ATP + H2O <=> AMP + Diphosphate (R00087, EC 3.6.1.9). Catalysed by nucleoside triphosphate diphosphatase: mazG.
  ATP <=> 3',5'-Cyclic AMP. ATP <=> 3',5'-Cyclic AMP + Diphosphate (R00089, EC 4.6.1.1). Catalysed by adenylate cyclase: LH19_17360.
  3',5'-Cyclic AMP <=> AMP. 3',5'-Cyclic AMP + H2O <=> AMP (R00191, EC 3.1.4.53). Catalysed by 3',5'-cyclic-AMP phosphodiesterase: LH19_17405.
  dATP <=> dADP. dATP + Pyruvate <=> dADP + Phosphoenolpyruvate (R01138, EC 2.7.1.40). Catalysed by pyruvate kinase: LH19_17430.
  dADP <=> dAMP. ATP + dAMP <=> ADP + dADP (R01547, EC 2.7.4.3). Catalysed by adenylate kinase: LH19_24180.
  dAMP <=> Deoxyadenosine. dAMP + H2O <=> Deoxyadenosine + Orthophosphate (R02088, EC 3.1.3.5). Catalysed by 5'/3'-nucleotidase: LH19_04835, LH19_15740.
  S-Sulfanylglutathione <=> Sulfite. S-Sulfanylglutathione + Oxygen + H2O <=> Glutathione + Sulfite (R08678, EC 1.13.11.18). Catalysed by sulfur dioxygenase: LH19_06300.
  L-Methionine <=> Methanethiol. L-Methionine + H2O <=> Methanethiol + Ammonia + 2-Oxobutanoate (R00654, EC 4.4.1.11). Catalysed by methionine-gamma-lyase: LH19_17190.
  L-Methionine <=> L-Methionine S-oxide. L-Methionine + Thioredoxin disulfide + H2O <=> L-Methionine S-oxide + Thioredoxin (R02025, EC 1.8.4.14). Catalysed by L-methionine (R)-S-oxide reductase: LH19_19625.
  Cob(I)yrinate a,c diamide <=> Adenosyl cobyrinate a,c diamide. Cob(I)yrinate a,c diamide + ATP <=> Adenosyl cobyrinate a,c diamide + Triphosphate (R05220, EC 2.5.1.17). Catalysed by cob(I)alamin adenosyltransferase: LH19_23065.
  1-(5'-Phosphoribosyl)-5-amino-4-imidazolecarboxamide <=> 5-Amino-4-imidazolecarboxyamide. 1-(5'-Phosphoribosyl)-5-amino-4-imidazolecarboxamide + Diphosphate <=> 5-Amino-4-imidazolecarboxyamide + 5-Phospho-alpha-D-ribose 1-diphosphate (R04378, EC 2.4.2.7). Catalysed by adenine phosphoribosyltransferase: LH19_09765.
  Dimethylallyl diphosphate <=> tRNA containing 6-isopentenyladenosine. Dimethylallyl diphosphate + tRNA adenine <=> Diphosphate + tRNA containing 6-isopentenyladenosine (R01122, EC 2.5.1.75). Catalysed by tRNA dimethylallyltransferase: LH19_12580.
  3-Methyl-2-oxobutanoic acid <=> L-Valine. L-Valine + H2O + NAD+ <=> 3-Methyl-2-oxobutanoic acid + Ammonia + NADH + H+ (R01434, EC 1.4.1.9). Catalysed by leucine dehydrogenase: LH19_12770, LH19_13720.
  3-Methyl-2-oxobutanoic acid <=> [Dihydrolipoyllysine-residue (2-methylpropanoyl)transferase] S-(2-methylpropanoyl)dihydrolipoyllysine. 3-Methyl-2-oxobutanoic acid + Enzyme N6-(lipoyl)lysine <=> [Dihydrolipoyllysine-residue (2-methylpropanoyl)transferase] S-(2-methylpropanoyl)dihydrolipoyllysine + CO2 (R01701, EC 1.2.4.4). Catalysed by 2-oxoisovalerate dehydrogenase E1 component subunit alpha: LH19_09665; 2-oxoisovalerate dehydrogenase E1 component subunit beta: LH19_09660; 2-oxoisovalerate dehydrogenase E1 component: LH19_24970.
  2-Oxobutanoate <=> 2-(alpha-Hydroxypropyl)thiamine diphosphate. 2-Oxobutanoate + Thiamin diphosphate <=> 2-(alpha-Hydroxypropyl)thiamine diphosphate + CO2 (R10996, EC 1.2.4.4). Catalysed by 2-oxoisovalerate dehydrogenase E1 component subunit alpha: LH19_09665; 2-oxoisovalerate dehydrogenase E1 component subunit beta: LH19_09660; 2-oxoisovalerate dehydrogenase E1 component: LH19_24970.
  2-(alpha-Hydroxypropyl)thiamine diphosphate <=> Enzyme N6-(S-propyldihydrolipoyl)lysine. 2-(alpha-Hydroxypropyl)thiamine diphosphate + Enzyme N6-(lipoyl)lysine <=> Enzyme N6-(S-propyldihydrolipoyl)lysine + Thiamin diphosphate (R10997, EC 1.2.4.4). Catalysed by 2-oxoisovalerate dehydrogenase E1 component subunit alpha: LH19_09665; 2-oxoisovalerate dehydrogenase E1 component subunit beta: LH19_09660; 2-oxoisovalerate dehydrogenase E1 component: LH19_24970.
  (S)-3-Methyl-2-oxopentanoic acid <=> L-Isoleucine. L-Isoleucine + NAD+ + H2O <=> (S)-3-Methyl-2-oxopentanoic acid + Ammonia + NADH + H+ (R02196, EC 1.4.1.9). Catalysed by leucine dehydrogenase: LH19_12770, LH19_13720.
  (S)-3-Methyl-2-oxopentanoic acid <=> [Dihydrolipoyllysine-residue (2-methylpropanoyl)transferase] S-(2-methylbutanoyl)dihydrolipoyllysine. (S)-3-Methyl-2-oxopentanoic acid + Enzyme N6-(lipoyl)lysine <=> [Dihydrolipoyllysine-residue (2-methylpropanoyl)transferase] S-(2-methylbutanoyl)dihydrolipoyllysine + CO2 (R04225, EC 1.2.4.4). Catalysed by 2-oxoisovalerate dehydrogenase E1 component subunit alpha: LH19_09665; 2-oxoisovalerate dehydrogenase E1 component subunit beta: LH19_09660; 2-oxoisovalerate dehydrogenase E1 component: LH19_24970.
  (S)-2-Methylbutanoyl-CoA <=> [Dihydrolipoyllysine-residue (2-methylpropanoyl)transferase] S-(2-methylbutanoyl)dihydrolipoyllysine. (S)-2-Methylbutanoyl-CoA + Enzyme N6-(dihydrolipoyl)lysine <=> CoA + [Dihydrolipoyllysine-residue (2-methylpropanoyl)transferase] S-(2-methylbutanoyl)dihydrolipoyllysine (R03174, EC 2.3.1.168). Catalysed by 2-oxoisovalerate dehydrogenase E2 component (dihydrolipoyl transacylase): LH19_09655.
  D-Fructose <=> D-Fructose 6-phosphate. ATP + D-Fructose <=> ADP + D-Fructose 6-phosphate (R00760, EC 2.7.1.4). Catalysed by fructokinase: LH19_16800.
  D-Fructose 1-phosphate <=> Glycerone phosphate. D-Fructose 1-phosphate <=> Glycerone phosphate + D-Glyceraldehyde (R02568, EC 4.1.2.13). Catalysed by fructose-bisphosphate aldolase, class I: LH19_09580.
  D-Mannose <=> D-Mannose 6-phosphate. Protein N(pi)-phospho-L-histidine + D-Mannose <=> Protein histidine + D-Mannose 6-phosphate (R02630, EC 2.7.1.191). Catalysed by mannose PTS system EIIA component: LH19_19135.
  beta-D-Glucose <=> beta-D-Glucose 6-phosphate. ATP + beta-D-Glucose <=> ADP + beta-D-Glucose 6-phosphate (R01600, EC 2.7.1.2). Catalysed by glucokinase: LH19_07290.
  CTP <=> CMP. CTP + H2O <=> CMP + Diphosphate (R00515, EC 3.6.1.9, 3.6.1.-). Catalysed by nucleoside triphosphate diphosphatase: mazG; nucleoside triphosphate pyrophosphatase: LH19_16455, LH19_23955.
  CMP <=> Cytidine. CMP + H2O <=> Cytidine + Orthophosphate (R00511, EC 3.1.3.5). Catalysed by 5'/3'-nucleotidase: LH19_04835, LH19_15740.
  Cytidine <=> Uridine. Cytidine + H2O <=> Uridine + Ammonia (R01878, EC 3.5.4.5). Catalysed by cytidine deaminase: LH19_06715.
  CDP <=> CMP. ATP + CMP <=> ADP + CDP (R00512, EC 2.7.4.25). Catalysed by CMP/dCMP kinase: LH19_06455.
  dCTP <=> dUTP. dCTP + H2O <=> dUTP + Ammonia (R02325, EC 3.5.4.13). Catalysed by dCTP deaminase: dcd (LH19_06710).
  dUDP <=> dUMP. ATP + dUMP <=> ADP + dUDP (R02098, EC 2.7.4.9). Catalysed by dTMP kinase: LH19_09015.
  D-Serine <=> Pyruvate. D-Serine <=> Pyruvate + Ammonia (R00221, EC 4.3.1.18). Catalysed by D-serine dehydratase: LH19_12340.
  L-Serine <=> Dehydroalanine. L-Serine <=> Dehydroalanine + H2O (R00590, EC 4.3.1.17). Catalysed by L-serine dehydratase: LH19_02075.
  L-Serine <=> 5,10-Methylenetetrahydromethanopterin. L-Serine + 5,6,7,8-Tetrahydromethanopterin <=> 5,10-Methylenetetrahydromethanopterin + Glycine + H2O (R09099, EC 2.1.2.1). Catalysed by glycine hydroxymethyltransferase: glyA, LH19_18055.
  N-Acetyl-D-glucosamine <=> N-Acetyl-alpha-D-glucosamine 1-phosphate. N-Acetyl-D-glucosamine + ATP <=> N-Acetyl-alpha-D-glucosamine 1-phosphate + ADP (R08968, EC 2.7.1.162, 2.7.1.-). Catalysed by N-acetylmuramate 1-kinase: LH19_18770.
  Chitobiose <=> N-Acetyl-D-glucosamine. Chitobiose + H2O <=> 2 N-Acetyl-D-glucosamine (R00022, EC 3.2.1.52). Catalysed by beta-N-acetylhexosaminidase: LH19_07455.
  Uroporphyrinogen I <=> Coproporphyrinogen I. Uroporphyrinogen I <=> Coproporphyrinogen I + 4 CO2 (R04972, EC 4.1.1.37). Catalysed by uroporphyrinogen decarboxylase: LH19_23945.
  Heme <=> Heme O. Heme + H2O + trans,trans-Farnesyl diphosphate <=> Heme O + Diphosphate (R07411, EC 2.5.1.141). Catalysed by heme o synthase: LH19_15030.
  Heme O <=> Heme A. Heme O + H2O + 2 Acceptor <=> Heme A + 2 Reduced acceptor (R07412, EC 1.17.99.9). Catalysed by heme a synthase: LH19_01265.
  L-Proline <=> Hydroxyproline. L-Proline + 2-Oxoglutarate + Oxygen <=> Hydroxyproline + Succinate + CO2 (R01252, EC 1.14.11.2). Catalysed by prolyl 4-hydroxylase: LH19_12780.
  Hydroxyproline <=> L-1-Pyrroline-3-hydroxy-5-carboxylate. Hydroxyproline + NAD+ <=> L-1-Pyrroline-3-hydroxy-5-carboxylate + NADH + H+ (R03291, EC 1.5.1.2). Catalysed by pyrroline-5-carboxylate reductase: LH19_15820, LH19_16820.
  Hydroxyproline <=> L-1-Pyrroline-3-hydroxy-5-carboxylate. Hydroxyproline + NADP+ <=> L-1-Pyrroline-3-hydroxy-5-carboxylate + NADPH + H+ (R03293, EC 1.5.1.2). Catalysed by pyrroline-5-carboxylate reductase: LH19_15820, LH19_16820.
  UMP <=> UTP. UTP + H2O <=> UMP + Diphosphate (R00662, EC 3.6.1.9, 3.6.1.-). Catalysed by nucleoside triphosphate diphosphatase: mazG; nucleoside triphosphate pyrophosphatase: LH19_16455, LH19_23955.
  UMP <=> Uridine. UMP + H2O <=> Uridine + Orthophosphate (R00963, EC 3.1.3.5). Catalysed by 5'/3'-nucleotidase: LH19_04835, LH19_15740.
  Riboflavin <=> FMN. FMN + H2O <=> Riboflavin + Orthophosphate (R00548, EC 3.1.3.2). Catalysed by 4-phytase / acid phosphatase: LH19_12560.
  Thiamin diphosphate <=> Thiamin triphosphate. Thiamin diphosphate + ADP <=> Thiamin triphosphate + AMP (R11319, EC 2.7.4.3). Catalysed by adenylate kinase: LH19_24180.
  Inositol 1-phosphate <=> myo-Inositol. Inositol 1-phosphate + H2O <=> myo-Inositol + Orthophosphate (R01185, EC 3.1.3.25). Catalysed by myo-inositol-1(or 4)-monophosphatase: LH19_09535, LH19_12480, LH19_19685.
  myo-Inositol <=> 2,4,6/3,5-Pentahydroxycyclohexanone. myo-Inositol + NAD+ <=> 2,4,6/3,5-Pentahydroxycyclohexanone + NADH + H+ (R01183, EC 1.1.1.18). Catalysed by myo-inositol 2-dehydrogenase / D-chiro-inositol 1-dehydrogenase: LH19_12530.
  2,4,6/3,5-Pentahydroxycyclohexanone <=> 3D-3,5/4-Trihydroxycyclohexane-1,2-dione. 2,4,6/3,5-Pentahydroxycyclohexanone <=> 3D-3,5/4-Trihydroxycyclohexane-1,2-dione + H2O (R02782, EC 4.2.1.44). Catalysed by inosose dehydratase: LH19_12510.
  3D-3,5/4-Trihydroxycyclohexane-1,2-dione <=> 5-Deoxy-D-glucuronate. 3D-3,5/4-Trihydroxycyclohexane-1,2-dione + H2O <=> 5-Deoxy-D-glucuronate (R08603, EC 3.7.1.22). Catalysed by 3D-(3,5/4)-trihydroxycyclohexane-1,2-dione acylhydrolase (decyclizing): LH19_12515.
  5-Deoxy-D-glucuronate <=> 2-Deoxy-5-keto-D-gluconic acid (R08503, EC 5.3.1.30). Catalysed by 5-deoxy-glucuronate isomerase: LH19_12505.
  3,4-Dihydroxybenzoate <=> 4-Carboxy-2-hydroxymuconate semialdehyde. 3,4-Dihydroxybenzoate + Oxygen <=> 4-Carboxy-2-hydroxymuconate semialdehyde (R01632, EC 1.13.11.8). Catalysed by protocatechuate 4,5-dioxygenase, alpha chain: LH19_17695; protocatechuate 4,5-dioxygenase, beta chain: LH19_17690.
  2-Polyprenyl-6-methoxyphenol <=> 2-Polyprenyl-6-methoxy-1,4-benzoquinone. 2-Polyprenyl-6-methoxyphenol + Oxygen <=> 2-Polyprenyl-6-methoxy-1,4-benzoquinone + H2O (R08773, EC 1.14.13.-). Catalysed by 2-octaprenyl-6-methoxyphenol hydroxylase: LH19_22620.
  2-Polyprenyl-6-methoxy-1,4-benzoquinone <=> 2-Polyprenyl-3-methyl-6-methoxy-1,4-benzoquinone. 2-Polyprenyl-6-methoxy-1,4-benzoquinone + S-Adenosyl-L-methionine <=> 2-Polyprenyl-3-methyl-6-methoxy-1,4-benzoquinone + S-Adenosyl-L-homocysteine (R08774). Catalysed by demethylmenaquinone methyltransferase / 2-methoxy-6-polyprenyl-1,4-benzoquinol methylase: ubiE.
  2-Polyprenyl-3-methyl-6-methoxy-1,4-benzoquinone <=> 2-Polyprenyl-3-methyl-5-hydroxy-6-methoxy-1,4-benzoquinone. 2-Polyprenyl-3-methyl-6-methoxy-1,4-benzoquinone + Reduced acceptor + Oxygen <=> 2-Polyprenyl-3-methyl-5-hydroxy-6-methoxy-1,4-benzoquinone + Acceptor + H2O (R08775, EC 1.14.13.-). Catalysed by 3-demethoxyubiquinol 3-hydroxylase: LH19_19705.
  Links Ubiquinol and Ubiquinone. 2 Ubiquinol + Oxygen + 4 H+ <=> 2 Ubiquinone + 2 H2O + 4 H+ (R11325, EC 7.1.1.7). Catalysed by cytochrome bd ubiquinol oxidase subunit I: LH19_24765; cytochrome bd ubiquinol oxidase subunit II: LH19_24770.
  Carboxynorspermidine <=> Norspermidine. Carboxynorspermidine <=> Norspermidine + CO2 (R09082, EC 4.1.1.96). Catalysed by carboxynorspermidine decarboxylase: LH19_07815.
  meso-2,6-Diaminoheptanedioate <=> UDP-N-acetylmuramoyl-L-alanyl-gamma-D-glutamyl-meso-2,6-diaminopimelate. ATP + UDP-N-acetylmuramoyl-L-alanyl-D-glutamate + meso-2,6-Diaminoheptanedioate <=> ADP + Orthophosphate + UDP-N-acetylmuramoyl-L-alanyl-gamma-D-glutamyl-meso-2,6-diaminopimelate (R02788, EC 6.3.2.13). Catalysed by UDP-N-acetylmuramoyl-L-alanyl-D-glutamate--2,6-diaminopimelate ligase: LH19_13935.
  UDP-N-acetylmuramoyl-L-alanyl-gamma-D-glutamyl-meso-2,6-diaminopimelate <=> UDP-N-acetylmuramoyl-L-alanyl-D-glutamyl-6-carboxy-L-lysyl-D-alanyl-D-alanine. ATP + UDP-N-acetylmuramoyl-L-alanyl-gamma-D-glutamyl-meso-2,6-diaminopimelate + D-Alanyl-D-alanine <=> ADP + Orthophosphate + UDP-N-acetylmuramoyl-L-alanyl-D-glutamyl-6-carboxy-L-lysyl-D-alanyl-D-alanine (R04617, EC 6.3.2.10). Catalysed by UDP-N-acetylmuramoyl-tripeptide--D-alanyl-D-alanine ligase: LH19_13930.
  UDP-N-acetylmuramoyl-L-alanyl-D-glutamyl-6-carboxy-L-lysyl-D-alanyl-D-alanine <=> Undecaprenyl-diphospho-N-acetylmuramoyl-L-alanyl-D-glutamyl-meso-2,6-diaminopimeloyl-D-alanyl-D-alanine. UDP-N-acetylmuramoyl-L-alanyl-D-glutamyl-6-carboxy-L-lysyl-D-alanyl-D-alanine + di-trans,poly-cis-Undecaprenyl phosphate <=> UMP + Undecaprenyl-diphospho-N-acetylmuramoyl-L-alanyl-D-glutamyl-meso-2,6-diaminopimeloyl-D-alanyl-D-alanine (R05630, EC 2.7.8.13). Catalysed by phospho-N-acetylmuramoyl-pentapeptide-transferase: mraY (LH19_13925).
  Undecaprenyl-diphospho-N-acetylmuramoyl-L-alanyl-D-glutamyl-meso-2,6-diaminopimeloyl-D-alanyl-D-alanine <=> Undecaprenyl-diphospho-N-acetylmuramoyl-(N-acetylglucosamine)-L-alanyl-D-glutamyl-meso-2,6-diaminopimeloyl-D-alanyl-D-alanine. Undecaprenyl-diphospho-N-acetylmuramoyl-L-alanyl-D-glutamyl-meso-2,6-diaminopimeloyl-D-alanyl-D-alanine + UDP-N-acetyl-alpha-D-glucosamine <=> Undecaprenyl-diphospho-N-acetylmuramoyl-(N-acetylglucosamine)-L-alanyl-D-glutamyl-meso-2,6-diaminopimeloyl-D-alanyl-D-alanine + UDP (R05032, EC 2.4.1.227). Catalysed by UDP-N-acetylglucosamine--N-acetylmuramyl-(pentapeptide) pyrophosphoryl-undecaprenol N-acetylglucosamine transferase: LH19_13910.
  UDP-glucose <=> D-Glucose 1-phosphate. UDP-glucose + H2O <=> UMP + D-Glucose 1-phosphate (R00287, EC 3.6.1.9). Catalysed by nucleoside triphosphate diphosphatase: mazG.
  alpha,alpha-Trehalose <=> D-Glucose. alpha,alpha-Trehalose + H2O <=> 2 D-Glucose (R00010, EC 3.2.1.28). Catalysed by alpha,alpha-trehalase: LH19_18485.
  Cellobiose <=> D-Glucose. Cellobiose + H2O <=> 2 D-Glucose (R00306, EC 3.2.1.21). Catalysed by beta-glucosidase: LH19_14955, LH19_15775; beta-glucosidase: LH19_20320.
  Cellulose <=> Cellodextrin. Cellulose + H2O <=> Cellulose + Cellodextrin (R11307, EC 3.2.1.4). Catalysed by endoglucanase: LH19_06705.
  Cellodextrin <=> Cellobiose. Cellodextrin + (n-2) H2O <=> (n-2) D-Glucose + Cellobiose (R02887, EC 3.2.1.21). Catalysed by beta-glucosidase: LH19_14955, LH19_15775; beta-glucosidase: LH19_20320.
  Cellodextrin <=> Cellobiose (R11308, EC 3.2.1.4). Catalysed by endoglucanase: LH19_06705.
  beta-D-Glucoside <=> D-Glucose. beta-D-Glucoside + H2O <=> D-Glucose + ROH (R03527, EC 3.2.1.21). Catalysed by beta-glucosidase: LH19_14955, LH19_15775; beta-glucosidase: LH19_20320.
  D-Glucuronolactone <=> D-Glucarate. D-Glucuronolactone + NAD+ + 2 H2O <=> D-Glucarate + NADH + H+ (R02957, EC 1.2.1.3). Catalysed by aldehyde dehydrogenase (NAD+): LH19_03040, LH19_08300, LH19_08460, LH19_12130, LH19_18800, LH19_26610, LH19_27255.

This pathway is Metabolic pathways - Sphingopyxis macrogoltabida 203.
KEGG pathway smaz01100
